Glycolysis in Cupriavidus metallidurans CH34
Subsystem of EMBL GEMs Cupriavidus metallidurans CH34, a genome-scale metabolic model of Cupriavidus metallidurans CH34. It holds 3 reactions and 4 genes.
The model file names no subsystems; reactions are grouped by the subsystem or pathway that their identifiers have in BiGG, VMH, KEGG or MetaCyc, so a group may be only a fragment of its pathway.

- ATP + 2 H+ + 2-Dehydro-D-gluconate → ADP + 6-Phospho-2-dehydro-D-gluconate in the cytosol. Dehydrogluconokinase (EC 2.7.1.13), encoded by WP_011519201.1.
- NADPH + 6-Phospho-2-dehydro-D-gluconate ⇌ 6-Phospho-D-gluconate + 2 H+ + NADP+ in the cytosol. Phosphogluconate 2 dehydrogenase (EC 1.1.1.43), encoded by WP_029307391.1.
- FAD [cytosol] + D-Gluconate [periplasm] ⇌ FADH2 [cytosol] + 2-Dehydro-D-gluconate [periplasm]. GADktpp (EC 1.1.99.3), encoded by WP_011517080.1 and WP_011517081.1.

Genes: WP_011519201.1, WP_011517080.1, WP_011517081.1, WP_029307391.1